Citrate Lyase Activation (SMP0666883)

Organism: Pseudomonas aeruginosa
Category: Metabolite Pathway / Metabolic
Propagated by homology from SMP0002087

Description
The citrate lyase activation starts with a 3-dephospho-CoA reacting with ATP and a hydrogen ion through a triphosphoribosyl-dephospho-CoA synthase resulting in a adenine and a 2'-(5'-triphospho-alpha-D-ribosyl)-3'-dephospho-CoA. The latter compound in turn reacts with with a citrate lyase acyl-carrier protein through a apo-citrate lyase phosphoribosyl-dephospho-CoA transferase resulting in the release of a pyrophosphate and a hydrogen ion and a holo citrate lyase acyl-carrier protein.This protein complex can either react with a hydrogen ion and a acetate resulting in the release of a water and an acetyl-holo citrate lyase acyl-carrier protein. The holo acyl-carrier protein creacts with an ATP and an acetate through a citrate lyase synthase resulting in the release of an AMP, a pyrophosphate and an acetyl-holo citrate lyase acyl-ccarrier protein. The holo citrate lyase acyl-carrier protein can also interact with an S-acetyl phosphopantethiene resulting in the release of a 4-phosphopantethiene and an acetyl-holo citrate lyase acyl-carrier protein.